AGORA2 Pseudomonas aeruginosa PAK: Bile acid metabolism
Organism: Pseudomonas aeruginosa PAK
3 reactions and 9 genes.
Reactions are grouped by the subsystem they have in other AGORA2 strains.

1. Glycodeoxycholate hydrolysis by bile salt hydrolase (EC 3.5.1.24), periplasmatic
   Glycodeoxycholic Acid + H2O → deoxycholic acid + Glycine + H+  (periplasm)

2. rxn03289
   3alpha,7alpha,12alpha,24-Tetrahydroxy-5beta-cholestanoyl-CoA + NAD+ ⇌ 3alpha,7alpha,12alpha-trihydroxy-24-oxo-5beta-cholestan-26-oyl-CoA(4-) + H+ + NADH  (cytoplasm)
   Genes: Y880_RS05185 or WP_003123194.1 or Y880_RS13070 or WP_003100703.1 or WP_016254020.1 or Y880_RS05760 or Y880_RS24535 or WP_003120429.1 or WP_016253086.1

3. Taurodeoxycholate hydrolysis by bile salt hydrolase (EC 3.5.1.24), periplasmatic
   H2O + Taurodeoxycholic acid → deoxycholic acid + Taurine  (periplasm)